One subsystem of The Consensus Genome-Scale Metabolic Model of Yeast (hongzhonglu/digital_cell_course), a genome-scale metabolic model of Saccharomyces cerevisiae S288C: 6 reactions and 2 genes.

1. 4-nitrophenyl phosphate phosphohydrolase, EC 3.1.3.41
   H2O + 4-nitrophenyl phosphate <=> H+ + phosphate + 4-nitrophenol  (cytoplasm)
   Genes: PHO13
   Note: added after new annotation (PR #142)

2. beta-glucosidase (methyl-alpha-D-glucoside), EC 3.2.1.21
   H2O + methyl alpha-D-glucopyranoside <=> D-glucose + methanol  (cytoplasm)
   Note: added after the Biolog update (PR #149); seed:rxn09978;methyl alpha-D-glucopyranoside_C Source | MetaNetX ID curated (PR #220)

3. arabinose reductase (D-arabinose)
   D-arabinose + H+ + NADPH => NADP(+) + D-arabinitol  (cytoplasm)
   Note: added after the Biolog update (PR #149); D-arabinose_C Source

4. D-arabinose 1-dehydrogenase (NADP), EC 1.1.1.117
   D-arabinose + NADP(+) => D-arabinono-1,4-lactone + H+ + NADPH  (cytoplasm)
   Genes: ARA1

5. Carboxylic ester hydrolases, EC 3.1.1.-, 3.1.1.2
   acetate + H+ + Hydroquinone => H2O + 4-hydroxyphenyl acetate  (cytoplasm)
   Note: metabolites observed in metabolomics data (PR #156)

6. 3-oxopropanoate carboxy-lyase, EC 4.1.1.-, 4.2.1.155
   H+ + 3-oxopropanoate => acetaldehyde + carbon dioxide  (cytoplasm)
   Note: metabolites observed in metabolomics data (PR #156)

Genes: ARA1, PHO13

Subsystem: Alternate carbon metabolism